Pathway: Aminoacyl-tRNA biosynthesis - Bartonella quintana Toulouse
KEGG pathway bqu00970
Organism: Bartonella quintana Toulouse (Prokaryotes > Bacteria > Alphaproteobacteria > Bartonella)
Genes are placed on KEGG's reference pathway by orthology. The organism may not use every step.
Class: Genetic Information Processing > Translation

## Reactions
L-Tyrosine => L-Tyrosyl-tRNA(Tyr). ATP + L-Tyrosine + tRNA(Tyr) <=> AMP + Diphosphate + L-Tyrosyl-tRNA(Tyr) (R02918, EC 6.1.1.1). Catalysed by tyrosyl-tRNA synthetase: tyrS (BQ05920).
L-Alanine => L-Alanyl-tRNA. ATP + L-Alanine + tRNA(Ala) <=> AMP + Diphosphate + L-Alanyl-tRNA (R03038, EC 6.1.1.7). Catalysed by alanyl-tRNA synthetase: alaS (BQ07940).
L-Arginine => L-Arginyl-tRNA(Arg). ATP + L-Arginine + tRNA(Arg) <=> AMP + Diphosphate + L-Arginyl-tRNA(Arg) (R03646, EC 6.1.1.19). Catalysed by arginyl-tRNA synthetase: argS (BQ07700).
L-Asparaginyl-tRNA(Asn) => L-Aspartyl-tRNA(Asn). L-Asparaginyl-tRNA(Asn) + L-Glutamate + Orthophosphate + ADP <=> L-Aspartyl-tRNA(Asn) + L-Glutamine + ATP + H2O (R04212, EC 6.3.5.6). Catalysed by aspartyl-tRNA(Asn)/glutamyl-tRNA(Gln) amidotransferase subunit A: gatA (BQ06340); aspartyl-tRNA(Asn)/glutamyl-tRNA(Gln) amidotransferase subunit B: gatB (BQ07280); aspartyl-tRNA(Asn)/glutamyl-tRNA(Gln) amidotransferase subunit C: gatC (BQ06350).
L-Cysteine => L-Cysteinyl-tRNA(Cys). ATP + L-Cysteine + tRNA(Cys) <=> AMP + Diphosphate + L-Cysteinyl-tRNA(Cys) (R03650, EC 6.1.1.16). Catalysed by cysteinyl-tRNA synthetase: cysS (BQ04370).
Glutaminyl-tRNA => L-Glutamyl-tRNA(Gln). Glutaminyl-tRNA + L-Glutamate + Orthophosphate + ADP <=> L-Glutamyl-tRNA(Gln) + L-Glutamine + ATP + H2O (R03905, EC 6.3.5.7). Catalysed by aspartyl-tRNA(Asn)/glutamyl-tRNA(Gln) amidotransferase subunit A: gatA; aspartyl-tRNA(Asn)/glutamyl-tRNA(Gln) amidotransferase subunit B: gatB; aspartyl-tRNA(Asn)/glutamyl-tRNA(Gln) amidotransferase subunit C: gatC.
Glycine => Glycyl-tRNA(Gly). ATP + Glycine + tRNA(Gly) <=> AMP + Diphosphate + Glycyl-tRNA(Gly) (R03654, EC 6.1.1.14). Catalysed by glycyl-tRNA synthetase alpha chain: glyQ (BQ03180); glycyl-tRNA synthetase beta chain: glyS (BQ03170).
L-Histidine => L-Histidyl-tRNA(His). ATP + L-Histidine + tRNA(His) <=> AMP + Diphosphate + L-Histidyl-tRNA(His) (R03655, EC 6.1.1.21). Catalysed by histidyl-tRNA synthetase: hisS (BQ10830).
L-Isoleucine => L-Isoleucyl-tRNA(Ile). ATP + L-Isoleucine + tRNA(Ile) <=> AMP + Diphosphate + L-Isoleucyl-tRNA(Ile) (R03656, EC 6.1.1.5). Catalysed by isoleucyl-tRNA synthetase: ileS (BQ02440).
L-Leucine => L-Leucyl-tRNA. ATP + L-Leucine + tRNA(Leu) <=> AMP + Diphosphate + L-Leucyl-tRNA (R03657, EC 6.1.1.4). Catalysed by leucyl-tRNA synthetase: leuS (BQ12310).
L-Lysine => L-Lysyl-tRNA. ATP + L-Lysine + tRNA(Lys) <=> AMP + Diphosphate + L-Lysyl-tRNA (R03658, EC 6.1.1.6). Catalysed by lysyl-tRNA synthetase, class I: lysS (BQ00220).
L-Methionine => L-Methionyl-tRNA. ATP + L-Methionine + tRNA(Met) <=> AMP + Diphosphate + L-Methionyl-tRNA (R03659, EC 6.1.1.10). Catalysed by methionyl-tRNA synthetase: metS (BQ06090).
L-Methionyl-tRNA + 10-Formyltetrahydrofolate <=> Tetrahydrofolate + N-Formylmethionyl-tRNA (R03940, EC 2.1.2.9). Catalysed by methionyl-tRNA formyltransferase: fmt (BQ00680).
L-Phenylalanine => L-Phenylalanyl-tRNA(Phe). ATP + L-Phenylalanine + tRNA(Phe) <=> AMP + Diphosphate + L-Phenylalanyl-tRNA(Phe) (R03660, EC 6.1.1.20). Catalysed by phenylalanyl-tRNA synthetase alpha chain: pheS (BQ00770); phenylalanyl-tRNA synthetase beta chain: pheT (BQ00780).
L-Proline => L-Prolyl-tRNA(Pro). ATP + L-Proline + tRNA(Pro) <=> AMP + Diphosphate + L-Prolyl-tRNA(Pro) (R03661, EC 6.1.1.15). Catalysed by prolyl-tRNA synthetase: proS (BQ05800).
L-Serine => L-Seryl-tRNA(Ser). ATP + L-Serine + tRNA(Ser) <=> AMP + Diphosphate + L-Seryl-tRNA(Ser) (R03662, EC 6.1.1.11). Catalysed by seryl-tRNA synthetase: serS (BQ04770).
L-Threonine => L-Threonyl-tRNA(Thr). ATP + L-Threonine + tRNA(Thr) <=> AMP + Diphosphate + L-Threonyl-tRNA(Thr) (R03663, EC 6.1.1.3). Catalysed by threonyl-tRNA synthetase: thrS (BQ05510).
L-Tryptophan => L-Tryptophanyl-tRNA(Trp). ATP + L-Tryptophan + tRNA(Trp) <=> AMP + Diphosphate + L-Tryptophanyl-tRNA(Trp) (R03664, EC 6.1.1.2). Catalysed by tryptophanyl-tRNA synthetase: trpS (BQ10700).
L-Valine => L-Valyl-tRNA(Val). ATP + L-Valine + tRNA(Val) <=> AMP + Diphosphate + L-Valyl-tRNA(Val) (R03665, EC 6.1.1.9). Catalysed by valyl-tRNA synthetase: valS (BQ08350).
L-Aspartate => L-Aspartyl-tRNA(Asp). tRNA(Asp) + L-Aspartate + ATP <=> L-Aspartyl-tRNA(Asp) + Diphosphate + AMP (R05577, EC 6.1.1.12). Catalysed by aspartyl-tRNA synthetase: aspS (BQ07550).
L-Glutamate => L-Glutamyl-tRNA(Glu). tRNA(Glu) + L-Glutamate + ATP <=> L-Glutamyl-tRNA(Glu) + Diphosphate + AMP (R05578, EC 6.1.1.17). Catalysed by glutamyl-tRNA synthetase: gltX1 (BQ06770), gltX2 (BQ06840).
L-Serine => L-Seryl-tRNA(Sec). ATP + L-Serine + tRNA(Sec) <=> AMP + Diphosphate + L-Seryl-tRNA(Sec) (R08218, EC 6.1.1.11). Catalysed by seryl-tRNA synthetase: serS.

## Other genes on the map
BQ00900: tRNA-Ala [K14218]
BQ09970: tRNA-Ala [K14218]
BQ10890: tRNA-Ala [K14218]
BQ01270: tRNA-Arg [K14219]
BQ07320: tRNA-Arg [K14219]
BQ06740: tRNA-Arg [K14219]
BQ08400: tRNA-Asn [K14220]
BQ05630: tRNA-Asp [K14221]
BQ08390: tRNA-Cys [K14222]
BQ10340: tRNA-Gln [K14223]
BQ03840: tRNA-Gln [K14223]
BQ07760: tRNA-Glu [K14224]
BQ13190: tRNA-Gly [K14225]
BQ07220: tRNA-Gly [K14225]
BQ02900: tRNA-His [K14226]
BQ09980: tRNA-Ile [K14227]
BQ10900: tRNA-Ile [K14227]
BQ11630: tRNA-Leu [K14228]
BQ05090: tRNA-Leu [K14228]
BQ08420: tRNA-Leu [K14228]
BQ05550: tRNA-Leu [K14228]
BQ09830: tRNA-Leu [K14228]
BQ08520: tRNA-Lys [K14229]
BQ06150: tRNA-Lys [K14229]
BQ09520: tRNA-Met [K14230]
BQ09940: tRNA-Met [K14230]
BQ10860: tRNA-Met [K14230]
BQ09130: tRNA-Met [K14230]
BQ02780: tRNA-Phe [K14231]
BQ05240: tRNA-Pro [K14232]
BQ07340: tRNA-Pro [K14232]
BQ01310: tRNA-Ser [K14233]
BQ09880: tRNA-Ser [K14233]
BQ01350: tRNA-Ser [K14233]
BQ05120: tRNA-Ser [K14233]
BQ02670: tRNA-Thr [K14234]
BQ11370: tRNA-Thr [K14234]
BQ06540: tRNA-Thr [K14234]
BQ07200: tRNA-Trp [K14235]
BQ07230: tRNA-Tyr [K14236]
BQ05620: tRNA-Val [K14237]
BQ05200: tRNA-Val [K14237]
